Reactions with no subsystem in Waddlia chondrophila (strain ATCC VR-1470 / WSU 86-1044) (part 4 of 4)
Subsystem of Path2Models BMID000000141945, a genome-scale metabolic model of Waddlia chondrophila (strain ATCC VR-1470 / WSU 86-1044). It holds 524 reactions and 368 genes.

- (Z)-but-2-ene-1,2,3-tricarboxylate + H2O ⇌ (2S,3S)-2-methylcitrate(3-) in the intracellular. MNXR33677_i (EC 4.2.1.79), encoded by MetaCyc_GHGA_1476_MONOMER.
- 2 a biotinylated [BCCP monomer] ⇌ a biotinylated [BCCP dimer] in the intracellular. MNXR22800_i, no gene assigned.
- pyruvate + 3'-phospho-L-histidine ⇌ a [protein]-L-histidine + phosphoenolpyruvate in the intracellular. MNXR61613_i (EC 2.7.3.9), encoded by MetaCyc_GHGA_1425_MONOMER.
- 2 Fe(2+) + 2 dioxygen ⇌ 2 Fe(3+) + 2 superoxide in the intracellular. MNXR22215_i, no gene assigned.
- H(+) + Fe(2+) + hydrogen peroxide ⇌ Fe(3+) + H2O + hydroxyl in the intracellular. MNXR62621_i, no gene assigned.
- H(+) + 8-oxo-dGTP ⇌ dGTP(3-) + hydroxyl in the intracellular. MNXR62372_i, no gene assigned.
- H(+) + 8-oxo-GTP ⇌ GTP + hydroxyl in the intracellular. MNXR62371_i, no gene assigned.
- 2 H(+) + 2 superoxide ⇌ hydrogen peroxide + dioxygen in the intracellular. superoxide:superoxide oxidoreductase (EC 1.15.1.1), encoded by MetaCyc_GHGA_249_MONOMER or MetaCyc_GHGA_1227_MONOMER. KEGG R00275.
- beta-D-glucose + keto-D-fructose ⇌ D-glucono-1,5-lactone + D-glucitol in the intracellular. MNXR19200_i (EC 1.1.99.28), encoded by MetaCyc_GHGA_1824_MONOMER.
- pyruvate + hydroxylamine ⇌ H2O + pyruvate oxime in the intracellular. MNXR22557_i, no gene assigned.
- H(+) + CMP + (KDO)3-lipid IVA ⇌ CMP-3-deoxy-D-manno-octulosonate + (KDO)2-lipid IVA in the intracellular. MNXR21389_i (EC 2.4.99.14, 2.4.99.15), encoded by MetaCyc_GHGA_1074_MONOMER.
- H(+) + CMP + α-Kdo-(2->8)-[α-Kdo-(2->4)]-α-Kdo-(2->4)-α-Kdo-(2->6)-lipid IVA ⇌ α-Kdo-(2->8)-α-Kdo-(2->4)-α-Kdo-(2->6)-lipid IVA + CMP-3-deoxy-D-manno-octulosonate in the intracellular. CMP-3-deoxy-D-manno-oct-2-ulosonate:(KDO)3-lipid IVA 3-deoxy-D-manno-oct-2-ulosonate transferase [(2->4) glycosidic bond-forming] (EC 2.4.99.15), encoded by MetaCyc_GHGA_1074_MONOMER. KEGG R09765.
- H(+) + CMP + α-Kdo-(2->8)-α-Kdo-(2->4)-α-Kdo-(2->6)-lipid IVA ⇌ CMP-3-deoxy-D-manno-octulosonate + (KDO)2-lipid IVA in the intracellular. CMP-3-deoxy-D-manno-oct-2-ulosonate:(KDO)2-lipid IVA 3-deoxy-D-manno-oct-2-ulosonate transferase [(2->8) glycosidic bond-forming] (EC 2.4.99.14), encoded by MetaCyc_GHGA_1074_MONOMER. KEGG R09763, R09764.
- KDOIII-lipopolysaccharide + CMP ⇌ a lipopolysaccharide + CMP-3-deoxy-D-manno-octulosonate in the intracellular. MNXR24204_i, encoded by MetaCyc_GHGA_1074_MONOMER.
- H(+) + heptosyl-Kdo2-lipid IVA + ADP ⇌ (KDO)2-lipid IVA + ADP-L-glycero-beta-D-manno-heptose in the intracellular. MNXR24189_i, encoded by MetaCyc_GHGA_919_MONOMER.
- H(+) + ADP + (heptosyl)2-Kdo2-lipid A ⇌ ADP-L-glycero-beta-D-manno-heptose + heptosyl-Kdo2-lipid A in the intracellular. MNXR37951_i (EC 2.-.-.-), encoded by MetaCyc_GHGA_1790_MONOMER.
- 2 H(+) + ADP-L-glycero-beta-D-manno-heptose + Kdo2-lipid A(6-) ⇌ ADP + heptosyl-Kdo2-lipid A in the intracellular. MNXR37953_i (EC 2.4.-.-), encoded by MetaCyc_GHGA_919_MONOMER.
- succinate(2-) + a menaquinone ⇌ a menaquinol + fumarate(2-) in the intracellular. MNXR52112_i (EC 1.3.5.4), encoded by MetaCyc_GHGA_1783_MONOMER.
- protoporphyrinogen(2-) + 3 a menaquinone ⇌ 3 a menaquinol + Protoporphyrin in the intracellular. MNXR63934_i (EC 1.3.5.3), no gene assigned.
- ADP + phosphate + succinyl-CoA ⇌ CoA + succinate(2-) + ATP in the intracellular. MNXR64187_i (EC 6.2.1.5), encoded by MetaCyc_GHGA_424_MONOMER or MetaCyc_GHGA_425_MONOMER.
- H2O + formyl-L-methionyl peptide ⇌ H(+) + formate + methionyl peptide in the intracellular. Formyl-L-methionyl peptide amidohydrolase (EC 3.5.1.88), encoded by MetaCyc_GHGA_1153_MONOMER. KEGG R05635.
- H2O + formyl-isoglutamine ⇌ formate + L-isoglutamine in the intracellular. MNXR22864_i, no gene assigned.
- a DNA containing 6-O-methylguanine + peptidyl-cysteine ⇌ DNA (without 6-O-methylguanine) + a protein-S-methyl-L-cysteine in the intracellular. MNXR61487_i (EC 2.1.1.63), encoded by MetaCyc_GHGA_654_MONOMER.
- isocitrate(3-) ⇌ citrate in the intracellular. citrate hydroxymutase (EC 4.2.1.3), encoded by wcw_0892. KEGG R01324.
- H(+) + AMP + Thiamine diphosphate ⇌ ATP + thiamine(1+) in the intracellular. MNXR57101_i (EC 2.7.6.2), encoded by MetaCyc_GHGA_317_MONOMER.
- CMP + H2O ⇌ cytidine + phosphate in the intracellular. RXN-14026, encoded by MetaCyc_GHGA_879_MONOMER.
- D-arabinose 5-phosphate ⇌ D-ribulose 5-phosphate(2-) in the intracellular. D-arabinose-5-phosphate aldose-ketose-isomerase (EC 5.3.1.13), encoded by MetaCyc_GHGA_1729_MONOMER. KEGG R01530.
- H2O + a tRNA precursor ⇌ mature tRNA + a single-stranded oligoribonucleotide in the intracellular. MNXR61653_i (EC 3.1.26.11), encoded by MetaCyc_GHGA_1445_MONOMER.
- cleaved type-1 transmembrane domains ⇌ type-1 transmembrane domains in the intracellular. MNXR19869_i (EC 3.4.21.105), encoded by MetaCyc_GHGA_1444_MONOMER.
- ATP + cob(I)yrinate a,c-diamide ⇌ adenosylcob(III)yrinate a,c-diamide + triphosphate(4-) in the intracellular. MNXR62102_i (EC 2.5.1.17), encoded by MetaCyc_GHGA_842_MONOMER.
- H2O + folate ⇌ 4-\{[(2-amino-4-hydroxypteridin-6-yl)methyl]amino\}benzoate + glutamate(1-) in the intracellular. MNXR12826_i (EC 3.4.17.11), encoded by MetaCyc_GHGA_834_MONOMER.
- H(+) + N(2)-succinyl-L-ornithinate(1-) + CoA ⇌ L-ornithinium(1+) + succinyl-CoA in the intracellular. MNXR63343_i (EC 2.3.1.109), encoded by MetaCyc_GHGA_832_MONOMER.
- H(+) + CoA + N(2)-(3-carboxylatopropionyl)-L-arginine(1-) ⇌ L-argininium(1+) + succinyl-CoA in the intracellular. MNXR61879_i (EC 2.3.1.109), encoded by MetaCyc_GHGA_832_MONOMER.
- (R)-methylmalonyl-CoA ⇌ succinyl-CoA in the intracellular. MNXR62033_i (EC 5.4.99.2), encoded by MetaCyc_GHGA_462_MONOMER.
- H2O + N-substituted aminoacyl-tRNA ⇌ an N-substituted amino acid + polynucleotide in the intracellular. MNXR61873_i (EC 3.1.1.29), encoded by MetaCyc_GHGA_816_MONOMER.
- polynucleotide ⇌ tRNA containing 5,6-dihydrouridine in the intracellular. MNXR63853_i, encoded by MetaCyc_GHGA_1971_MONOMER.
- trehalose-trans-methoxy-mono-mycolate + phosphate ⇌ 6-O-trans-methoxy-mycolyl-trehalose-6-phosphate + H2O in the intracellular. MNXR24434_i (EC 3.1.3.12), encoded by MetaCyc_GHGA_140_MONOMER.
- H2O + Asn-tRNA(Asn) ⇌ 2 H(+) + L-asparagine zwitterion + tRNA(Asn) in the intracellular. MNXR62606_i (EC 3.1.1.29), encoded by MetaCyc_GHGA_816_MONOMER.
- (S)-methylmalonyl-CoA ⇌ (R)-methylmalonyl-CoA in the intracellular. MNXR62032_i (EC 5.1.99.1), no gene assigned.
- trehalose-cis-methoxy-mono-mycolate + phosphate ⇌ 6-O-cis-methoxy-mycolyl-trehalose-6-phosphate + H2O in the intracellular. MNXR24433_i (EC 3.1.3.12), encoded by MetaCyc_GHGA_140_MONOMER.
- a protein with correct disulfide bonds ⇌ a protein with incorrect disulfide bonds in the intracellular. MNXR20038_i (EC 5.3.4.1), encoded by MetaCyc_GHGA_807_MONOMER.
- trehalose-trans-keto-mono-mycolate + phosphate ⇌ 6-O-trans-keto-mycolyl-trehalose-6-phosphate + H2O in the intracellular. MNXR24436_i (EC 3.1.3.12), encoded by MetaCyc_GHGA_140_MONOMER.
- alpha,alpha'-trehalose 6-mycolate + phosphate ⇌ 6-O-mycolyl-trehalose-6-phosphate + H2O in the intracellular. MNXR24432_i (EC 3.1.3.12), encoded by MetaCyc_GHGA_140_MONOMER.
- trehalose-cis-keto-mono-mycolate + phosphate ⇌ 6-O-cis-keto-mycolyl-trehalose-6-phosphate + H2O in the intracellular. MNXR24435_i (EC 3.1.3.12), encoded by MetaCyc_GHGA_140_MONOMER.
- double-stranded DNA ⇌ a 5'-phosphooligonucleotide in the intracellular. MNXR63859_i (EC 3.1.11.5), encoded by MetaCyc_GHGA_32_MONOMER or MetaCyc_GHGA_33_MONOMER or MetaCyc_GHGA_34_MONOMER or MetaCyc_GHGA_772_MONOMER.
- N-acetylmuramoyl-L-ala-D-glu-(L)-meso-diaminopimelic acid -(L)-D-ala + H2O ⇌ meso-diaminopimelic acid-(L)-D-ala + N-acetylmuramoyl-L-ala-D-glu in the intracellular. MNXR19860_i (EC 3.4.19.11), encoded by MetaCyc_GHGA_123_MONOMER.
- a tRNA pseudouridine38-40 ⇌ a tRNA uridine38-40 in the intracellular. MNXR48354_i (EC 5.4.99.12), encoded by MetaCyc_GHGA_374_MONOMER or MetaCyc_GHGA_757_MONOMER.
- H(+) + N-acetylmuramoyl-L-alanyl-D-glutamyl-L-lysyl-D-alanine-diphosphoundecaprenyl-N-acetylglucosamine + UDP ⇌ N-acetylmuramoyl-L-alanyl-γ-D-glutamyl-L-lysyl- D-alanyl-diphosphoundecaprenol + UDP-N-acetyl-alpha-D-glucosamine(2-) in the intracellular. MNXR62354_i (EC 2.4.1.227), encoded by MetaCyc_GHGA_1386_MONOMER.
- ditrans,octacis-undecaprenyl phosphate + UDP-N-acetylmuramoyl-L-alanyl-γ-D-glutamyl-L-lysyl-D-alanine ⇌ N-acetylmuramoyl-L-alanyl-γ-D-glutamyl-L-lysyl- D-alanyl-diphosphoundecaprenol + UMP(2-) in the intracellular. MNXR37391_i (EC 2.7.8.13), encoded by MetaCyc_GHGA_1390_MONOMER.
- UMP(2-) + H2O ⇌ uridine + phosphate in the intracellular. RXN-14025, encoded by MetaCyc_GHGA_879_MONOMER.
- UDP-N-acetylmuramoyl-L-alanyl-gamma-D-glutamyl-L-lysyl-D-alanyl-D-alanine(3-) + ditrans,octacis-undecaprenyl phosphate ⇌ undecaprenyldiphosphonato-N-acetylmuramoyl-L-alanyl-D-gamma-glutamyl-L-lysyl-D-alanyl-D-alanine + UMP(2-) in the intracellular. MNXR36198_i (EC 2.7.8.13), encoded by MetaCyc_GHGA_1390_MONOMER.
- UMP(2-) + α-D-galactosyl-diphosphoundecaprenol ⇌ ditrans,octacis-undecaprenyl phosphate + UDP-alpha-D-galactose in the intracellular. MNXR61617_i (EC 2.7.8.6), encoded by MetaCyc_GHGA_1170_MONOMER.
- UDP-N-acetylmuramoyl-L-alanyl-D-glutamyl-6-carboxy-L-lysyl-D-alanyl-D-alanine + trans,octacis-decaprenyl phosphate ⇌ N-acetylmuramoyl-pentapeptide-diphospho-decaprenol + UMP(2-) in the intracellular. MNXR62269_i (EC 2.7.8.-), encoded by MetaCyc_GHGA_1390_MONOMER.
- H(+) + N-acetylglucosamine--N-acetylmuramyl-(pentapeptide) pyrophosphoryl-decaprenol + UDP ⇌ N-acetylmuramoyl-pentapeptide-diphospho-decaprenol + UDP-N-acetyl-alpha-D-glucosamine(2-) in the intracellular. MNXR62270_i (EC 2.4.1.227), encoded by MetaCyc_GHGA_1386_MONOMER.
- ADP + single-stranded DNA + phosphate ⇌ a supercoiled duplex DNA + ATP in the intracellular. MNXR63871_i, encoded by MetaCyc_GHGA_1991_MONOMER or MetaCyc_GHGA_669_MONOMER or MetaCyc_GHGA_1775_MONOMER.
- sedoheptulose 7-phosphate(2-) ⇌ D-glycero-D-manno-heptose 7-phosphate in the intracellular. D-glycero-beta-D-manno-heptose-7-phosphate aldose-ketose-isomerase (EC 5.3.1.28), encoded by MetaCyc_GHGA_1733_MONOMER. KEGG R09768.
- H2O + limit dextrin ⇌ alpha-maltotetraose + a debranched limit dextrin in the intracellular. MNXR63884_i (EC 3.2.1.33), encoded by MetaCyc_GHGA_1904_MONOMER.
- beta-D-glucose + a debranched limit dextrin ⇌ a limit dextrin with short branches + H2O in the intracellular. MNXR19762_i (EC 3.2.1.33), no gene assigned.
- limit dextrin ⇌ a limit dextrin with short branches in the intracellular. MNXR63669_i (EC 2.4.1.25), encoded by MetaCyc_GHGA_1953_MONOMER.
- alpha-D-glucose 1-phosphate(2-) ⇌ a debranched limit dextrin + phosphate in the intracellular. MNXR37839_i (EC 2.4.1.1), encoded by MetaCyc_GHGA_1878_MONOMER.
- beta-D-glucose + alpha-maltotetraose ⇌ alpha-maltotriose + beta-maltose in the intracellular. MNXR39730_i (EC 2.4.1.25), encoded by MetaCyc_GHGA_1953_MONOMER.
- H2O + alpha-maltotriose ⇌ beta-maltose + alpha-D-glucose in the intracellular. MNXR39720_i (EC 3.2.1.20), encoded by MetaCyc_GHGA_1880_MONOMER.
- linear maltodextrin + alpha-D-glucose ⇌ linear maltodextrin + beta-maltose in the intracellular. MNXR62566_i (EC 2.4.1.25), encoded by MetaCyc_GHGA_1953_MONOMER.
- linear maltodextrin + phosphate ⇌ linear maltodextrin + alpha-D-glucose 1-phosphate(2-) in the intracellular. 1,4-alpha-D-Glucan:orthophosphate alpha-D-glucosyltransferase (EC 2.4.1.1), encoded by MetaCyc_GHGA_1878_MONOMER. KEGG R01821, R06050.
- H2O + alpha-D-glucose 1-phosphate(2-) ⇌ D-glucopyranose + phosphate in the intracellular. D-Glucose-1-phosphate phosphohydrolase (EC 3.1.3.10), no gene assigned. KEGG R00304.
- alpha-maltotriose + glucan ⇌ D-glucopyranose + glucan in the intracellular. MNXR62592_i (EC 2.4.1.25), encoded by MetaCyc_GHGA_1953_MONOMER.
- beta-D-glucose 1-phosphate(2-) ⇌ alpha-D-glucose 1-phosphate(2-) in the intracellular. MNXR37313_i, no gene assigned.
- a long-linear glucan + phosphate ⇌ a long-linear glucan + alpha-D-glucose 1-phosphate(2-) in the intracellular. MNXR37629_i (EC 2.4.1.1), encoded by MetaCyc_GHGA_1878_MONOMER.
- a long-linear glucan + alpha-D-glucose ⇌ a short glucan in the intracellular. MNXR22483_i (EC 2.4.1.25), encoded by MetaCyc_GHGA_1953_MONOMER.
- alpha-maltotetraose + alpha-D-glucose 1-phosphate(2-) ⇌ glycogen + phosphate in the intracellular. MNXR37145_i (EC 2.4.1.1), encoded by MetaCyc_GHGA_1878_MONOMER.
- glycogen ⇌ a glucosylated glycogenin in the intracellular. MNXR22897_i (EC 2.4.1.18), encoded by MetaCyc_GHGA_1881_MONOMER.
- alpha-D-glucose ⇌ glycogen in the intracellular. MNXR61970_i (EC 2.4.1.18), encoded by MetaCyc_GHGA_1881_MONOMER.
- limit dextrin + alpha-D-glucose 1-phosphate(2-) ⇌ glycogen + phosphate in the intracellular. MNXR61973_i (EC 2.4.1.1), encoded by MetaCyc_GHGA_1878_MONOMER.
- alpha-maltotriose + alpha-D-glucose 1-phosphate(2-) ⇌ alpha-maltotetraose + phosphate in the intracellular. MNXR39737_i (EC 2.4.1.1), encoded by MetaCyc_GHGA_1878_MONOMER.
- a linear malto-oligosaccharide + phosphate ⇌ a linear malto-oligosaccharide + alpha-D-glucose 1-phosphate(2-) in the intracellular. MNXR37560_i (EC 2.4.1.1), encoded by MetaCyc_GHGA_1878_MONOMER.
- phosphate + alpha-D-glucose ⇌ alpha-D-glucose 1-phosphate(2-) + alpha-D-glucose in the intracellular. MNXR63885_i (EC 2.4.1.1), encoded by MetaCyc_GHGA_1878_MONOMER.
- alpha-D-glucose ⇌ starch in the intracellular. MNXR63373_i (EC 2.4.1.18), encoded by MetaCyc_GHGA_1881_MONOMER.
- alpha,alpha-trehalose ⇌ beta-maltose in the intracellular. MNXR36980_i (EC 5.4.99.16), encoded by MetaCyc_GHGA_1880_MONOMER.
- 3-methyladenine + a DNA containing a purinic site ⇌ a DNA with alkylated adenine + H2O in the intracellular. MNXR24216_i (EC 3.2.2.20), encoded by MetaCyc_GHGA_653_MONOMER.
- AMP + RNase II substrate with no poly-A tail ⇌ RNase II poly-A substrate mRNA in the intracellular. MNXR24324_i (EC 3.1.13.1), encoded by MetaCyc_GHGA_401_MONOMER.
- an AP(apurinic or apyrimidinic) site created by glycosylic bond cleavage ⇌ AP site removed from DNA in the intracellular. MNXR19648_i (EC 3.1.21.2), encoded by MetaCyc_GHGA_1567_MONOMER.
- H(+) + serine zwitterion + phosphate ⇌ H(+) + O-phosphonatooxyserine(2-) + H2O in the intracellular. MNXR56429_i (EC 3.1.3.3), encoded by MetaCyc_GHGA_56_MONOMER.
- ATP + double-stranded DNA ⇌ a negatively supercoiled DNA + ADP + phosphate in the intracellular. MNXR61838_i (EC 5.99.1.3), encoded by MetaCyc_GHGA_1011_MONOMER or MetaCyc_GHGA_1012_MONOMER or MetaCyc_GHGA_1562_MONOMER.
- a negatively supercoiled DNA ⇌ a relaxed DNA in the intracellular. MNXR20040_i (EC 5.99.1.2), encoded by MetaCyc_GHGA_1561_MONOMER or MetaCyc_GHGA_920_MONOMER or MetaCyc_GHGA_1713_MONOMER.
- H(+) + guanosine 3',5'-bis(diphosphate) + AMP ⇌ ATP + GDP(2-) in the intracellular. MNXR55552_i (EC 2.7.6.5), no gene assigned.
- H2O + dGDP + an oxidized NrdH glutaredoxin-like protein ⇌ GDP(2-) + a reduced NrdH glutaredoxin-like protein in the intracellular. MNXR63988_i (EC 1.17.4.-), no gene assigned.
- UDP + a reduced NrdH glutaredoxin-like protein ⇌ H2O + dUDP + an oxidized NrdH glutaredoxin-like protein in the intracellular. MNXR63986_i (EC 1.17.4.-), no gene assigned.
- CDP + an oxidized NrdH glutaredoxin-like protein ⇌ H2O + dCDP + a reduced NrdH glutaredoxin-like protein in the intracellular. MNXR62119_i (EC 1.17.4.-), no gene assigned.
- H2O + dADP + an oxidized NrdH glutaredoxin-like protein ⇌ ADP + a reduced NrdH glutaredoxin-like protein in the intracellular. MNXR63987_i (EC 1.17.4.-), no gene assigned.
- (S)-4,5-dihydroxypentane-2,3-dione ⇌ (2S,4S)-2-methyl-2,4-dihydroxydihydrofuran-3-one in the intracellular. MNXR20792_i, no gene assigned.
- H2O + (2S,4S)-2-methyl-2,4-dihydroxydihydrofuran-3-one ⇌ (2S,4S)-2-methyl-2,3,3,4-tetrahydroxytetrahydrofuran in the intracellular. MNXR20794_i, no gene assigned.
- (6R)-5,10-methenyltetrahydrofolate + ADP + phosphate ⇌ (6S)-5-formyltetrahydrofolate(2-) + ATP in the intracellular. MNXR2316_i (EC 6.3.3.2), encoded by MetaCyc_GHGA_1976_MONOMER.
- (S)-4,5-dihydroxypentane-2,3-dione ⇌ (2R,4S)-2-methyl-2,4-dihydroxydihydrofuran-3-one in the intracellular. MNXR62124_i, no gene assigned.
- H2O + (2R,4S)-2-methyl-2,4-dihydroxydihydrofuran-3-one ⇌ (2R,4S)-2-methyltetrahydrofuran-2,3,3,4-tetrol in the intracellular. MNXR62125_i, no gene assigned.
- a cis-Δ3-decenoyl-[acp] ⇌ a trans-Δ2-decenoyl-[acp] in the intracellular. MNXR20037_i (EC 5.3.3.14), no gene assigned.
- glycolaldehyde + 2-amino-6-(hydroxymethyl)-7,8-dihydropteridin-4-ol ⇌ 7,8-dihydromonapterin in the intracellular. MNXR62226_i (EC 4.1.2.25), encoded by MetaCyc_GHGA_637_MONOMER.
- beta-lactam + H2O ⇌ a substituted β-amino acid in the intracellular. beta-Lactamhydrolase (EC 3.5.2.6), encoded by MetaCyc_GHGA_1235_MONOMER. KEGG R03743.
- H2O + salicyl-6-hydroxy-2-cyclohexene-on-oyl ⇌ H(+) + salicyl alcohol + 6-hydroxy-2-cyclohexen-one-carboxylate in the intracellular. MNXR22021_i (EC 3.1.1.1), encoded by MetaCyc_GHGA_54_MONOMER.
- H2O + benzyl-6-hydroxy-2-cyclohexene-on-oyl ⇌ H(+) + benzyl alcohol + 6-hydroxy-2-cyclohexen-one-carboxylate in the intracellular. MNXR22022_i (EC 3.1.1.1), encoded by MetaCyc_GHGA_54_MONOMER.
- a peptidoglycan dimer (meso-diaminopimelate containing) + 2 H2O ⇌ a peptidoglycan with D,D cross-links (meso-diaminopimelate containing) + 2 D-alanine zwitterion + Undecaprenyl diphosphate in the intracellular. MNXR62348_i (EC 3.4.16.4), encoded by MetaCyc_GHGA_1519_MONOMER.
- H(+) + a peptidoglycan with D,D cross-link (E. faecium) + 4 D-alanine zwitterion + Undecaprenyl diphosphate ⇌ 2 a peptidoglycan dimer (E. faeciums) + 3 H2O in the intracellular. MNXR62358_i (EC 3.4.16.4), encoded by MetaCyc_GHGA_1519_MONOMER.
- H(+) + a peptidoglycan with D,D cross-link (S. aureus) + 4 D-alanine zwitterion + Undecaprenyl diphosphate ⇌ 2 a peptidoglycan dimer (S. aureus) + 3 H2O in the intracellular. MNXR62278_i (EC 3.4.16.4), encoded by MetaCyc_GHGA_1519_MONOMER.
- D-alanine zwitterion + a N-acetylglucosamine--N-acetylmuramyl-(tetrapeptide) pyrophosphoryl-undecaprenol ⇌ a lipid II + H2O in the intracellular. MNXR19851_i (EC 3.4.16.4), encoded by MetaCyc_GHGA_1519_MONOMER.
- 4 H2O + 2 a peptidoglycan dimer (mycobacteria) ⇌ H(+) + a peptidoglycan with D,D cross-links (mycobacteria) + 4 D-alanine zwitterion + ω, mono-trans,octa-cis-decaprenyl diphosphate in the intracellular. MNXR21182_i, no gene assigned.
- H(+) + ω, mono-trans,octa-cis-decaprenyl diphosphate + a peptidoglycan dimer (mycobacteria) ⇌ 2 N-acetylglucosamine--N-acetylmuramyl-(pentapeptide) pyrophosphoryl-decaprenol in the intracellular. MNXR21372_i (EC 2.4.1.-), no gene assigned.
- 4 H2O + 2 a peptidoglycan dimer (mycobacteria) ⇌ H(+) + a peptidoglycan with L,D cross-links (mycobacteria) + 4 D-alanine zwitterion + ω, mono-trans,octa-cis-decaprenyl diphosphate in the intracellular. MNXR21181_i, no gene assigned.
- undecaprenyldiphosphonato-N-acetyl-(N-acetylglucosaminyl)muramoyl-L-alanyl-gamma-D-glutamyl-L-lysyl-D-alanyl-D-alanine + peptidoglycan ⇌ peptidoglycan + Undecaprenyl diphosphate in the intracellular. MNXR61525_i (EC 2.4.1.129), no gene assigned.
- H(+) + a peptidoglycan dimer (meso-diaminopimelate containing) + Undecaprenyl diphosphate ⇌ 2 N-acetylmuramoyl-L-alanyl-D-glutamyl-meso-2,6-diaminopimelyl-D-alanyl-D-alanine-diphosphoundecaprenyl-N-acetylglucosamine in the intracellular. MNXR63920_i (EC 2.4.1.129), encoded by MetaCyc_GHGA_352_MONOMER.
- cleaved repressor LexA ⇌ repressor LexA in the intracellular. MNXR19906_i (EC 3.4.21.88), encoded by MetaCyc_GHGA_493_MONOMER.
- (6S)-5,6,7,8-tetrahydrofolate + N-formylmethionyl-tRNA(fMet) ⇌ 10-formyltetrahydrofolate(2-) + L-methionyl-tRNA(fMet) in the intracellular. MNXR62026_i (EC 2.1.2.9), encoded by MetaCyc_GHGA_1507_MONOMER.
- ADP + phosphate + 4-(2'-carboxyphenyl)-4-oxobutyryl-CoA ⇌ CoA + 2-succinatobenzoate + ATP in the intracellular. MNXR37688_i (EC 6.2.1.26), encoded by MetaCyc_GHGA_1030_MONOMER.
- H(+) + urea + L-canaline ⇌ L-canavanine + H2O in the intracellular. MNXR22554_i (EC 3.5.3.1), encoded by MetaCyc_GHGA_469_MONOMER.
- H2O + an N-acylated aliphatic-L-amino acid ⇌ fatty acid anion + an aliphatic L-amino acid in the intracellular. MNXR61872_i (EC 3.5.1.14), encoded by MetaCyc_GHGA_1940_MONOMER or MetaCyc_GHGA_433_MONOMER.
- H(+) + fatty acid anion + phosphate ⇌ acyl monophosphate + H2O in the intracellular. Acyl phosphate phosphohydrolase (EC 3.6.1.7), encoded by MetaCyc_GHGA_1970_MONOMER. KEGG R00539.
- N(6)-acetyl-L-lysine zwitterion + a deacetylated histone ⇌ an acetylated histone in the intracellular. MNXR19964_i (EC 3.5.1.98), encoded by MetaCyc_GHGA_1260_MONOMER.
- peptidylproline (ω = 180) ⇌ peptidylproline (ω = 0) in the intracellular. MNXR49336_i (EC 5.2.1.8), encoded by MetaCyc_GHGA_28_MONOMER or MetaCyc_GHGA_1068_MONOMER or MetaCyc_GHGA_1529_MONOMER or MetaCyc_GHGA_1597_MONOMER or MetaCyc_GHGA_1643_MONOMER or MetaCyc_GHGA_1794_MONOMER.
- GlcNAc-1,6-anhMurNAc-L-Ala-γ-D-Glu-DAP-D-Ala + H2O ⇌ N-acetyl-β-D-glucosamine(anhydrous)-N-acetylmuramate + L-alanyl-gamma-D-glutamyl-meso-diaminopimelate-D-alanine in the intracellular. MNXR24228_i (EC 3.5.1.28), encoded by MetaCyc_GHGA_354_MONOMER.
- single-stranded DNA ⇌ a short RNA Segment in the intracellular. MNXR63873_i (EC 2.7.7.-), encoded by MetaCyc_GHGA_774_MONOMER.
- DNA combined with exogenous DNA to form a recombinational junction ⇌ resolution of recombinational junction formation of two intact strands in the intracellular. MNXR19655_i (EC 3.1.22.4), encoded by MetaCyc_GHGA_1109_MONOMER or MetaCyc_GHGA_1788_MONOMER.
- a 3'-terminal unsaturated sugar + a 5'-phosphopolynucleotide ⇌ a DNA containing abasic site in the intracellular. MNXR20028_i (EC 4.2.99.18), encoded by MetaCyc_GHGA_1786_MONOMER.
- a DNA containing a apyrimidinic site ⇌ a damaged DNA pyrimidine in the intracellular. MNXR24138_i (EC 4.2.99.18), encoded by MetaCyc_GHGA_1786_MONOMER.
- an insertion sequence element IS30 ⇌ an insertion sequence IS30 with integrated transposon in the intracellular. MNXR24206_i (EC 2.7.7.-), encoded by MetaCyc_GHGA_1981_MONOMER or MetaCyc_GHGA_1982_MONOMER or MetaCyc_GHGA_1_MONOMER or MetaCyc_GHGA_2_MONOMER or MetaCyc_GHGA_9_MONOMER or MetaCyc_GHGA_10_MONOMER or MetaCyc_GHGA_49_MONOMER or MetaCyc_GHGA_50_MONOMER or MetaCyc_GHGA_51_MONOMER or MetaCyc_GHGA_182_MONOMER or MetaCyc_GHGA_183_MONOMER or MetaCyc_GHGA_220_MONOMER or MetaCyc_GHGA_223_MONOMER or MetaCyc_GHGA_286_MONOMER or MetaCyc_GHGA_475_MONOMER or MetaCyc_GHGA_482_MONOMER or MetaCyc_GHGA_483_MONOMER or MetaCyc_GHGA_498_MONOMER or MetaCyc_GHGA_524_MONOMER or MetaCyc_GHGA_546_MONOMER or MetaCyc_GHGA_547_MONOMER or MetaCyc_GHGA_549_MONOMER or MetaCyc_GHGA_550_MONOMER or MetaCyc_GHGA_554_MONOMER or MetaCyc_GHGA_555_MONOMER or MetaCyc_GHGA_623_MONOMER or MetaCyc_GHGA_624_MONOMER or MetaCyc_GHGA_625_MONOMER or MetaCyc_GHGA_627_MONOMER or MetaCyc_GHGA_631_MONOMER or MetaCyc_GHGA_632_MONOMER or MetaCyc_GHGA_634_MONOMER or MetaCyc_GHGA_656_MONOMER or MetaCyc_GHGA_659_MONOMER or MetaCyc_GHGA_660_MONOMER or MetaCyc_GHGA_661_MONOMER or MetaCyc_GHGA_662_MONOMER or MetaCyc_GHGA_664_MONOMER or MetaCyc_GHGA_733_MONOMER or MetaCyc_GHGA_734_MONOMER or MetaCyc_GHGA_748_MONOMER or MetaCyc_GHGA_749_MONOMER or MetaCyc_GHGA_787_MONOMER or MetaCyc_GHGA_823_MONOMER or MetaCyc_GHGA_824_MONOMER or MetaCyc_GHGA_831_MONOMER or MetaCyc_GHGA_835_MONOMER or MetaCyc_GHGA_852_MONOMER or MetaCyc_GHGA_1066_MONOMER or MetaCyc_GHGA_1091_MONOMER or MetaCyc_GHGA_1092_MONOMER or MetaCyc_GHGA_1093_MONOMER or MetaCyc_GHGA_1113_MONOMER or MetaCyc_GHGA_1198_MONOMER or MetaCyc_GHGA_1278_MONOMER or MetaCyc_GHGA_1417_MONOMER or MetaCyc_GHGA_1418_MONOMER or MetaCyc_GHGA_1419_MONOMER or MetaCyc_GHGA_1420_MONOMER or MetaCyc_GHGA_1421_MONOMER or MetaCyc_GHGA_1547_MONOMER or MetaCyc_GHGA_1574_MONOMER or MetaCyc_GHGA_1575_MONOMER or MetaCyc_GHGA_1578_MONOMER or MetaCyc_GHGA_1579_MONOMER or MetaCyc_GHGA_1689_MONOMER or MetaCyc_GHGA_1692_MONOMER or MetaCyc_GHGA_1693_MONOMER or MetaCyc_GHGA_1741_MONOMER or MetaCyc_GHGA_1742_MONOMER or MetaCyc_GHGA_1809_MONOMER or MetaCyc_GHGA_1875_MONOMER or MetaCyc_GHGA_1876_MONOMER or MetaCyc_GHGA_1883_MONOMER or MetaCyc_GHGA_1884_MONOMER or MetaCyc_GHGA_1886_MONOMER or MetaCyc_GHGA_1887_MONOMER or MetaCyc_GHGA_1896_MONOMER or MetaCyc_GHGA_1898_MONOMER or MetaCyc_GHGA_1899_MONOMER or MetaCyc_GHGA_1900_MONOMER or MetaCyc_GHGA_1902_MONOMER or MetaCyc_GHGA_1955_MONOMER or MetaCyc_GHGA_1956_MONOMER or MetaCyc_GHGA_1957_MONOMER or MetaCyc_GHGA_1958_MONOMER.
- ATP + protein polypeptide chain ⇌ a phosphoprotein + ADP in the intracellular. ATP:protein phosphotransferase (EC 2.7.1.13, 2.7.11.1, 2.7.11.10, 2.7.11.11, 2.7.11.12, 2.7.11.13, 2.7.11.17, 2.7.11.21, 2.7.11.22, 2.7.11.24, 2.7.11.25, 2.7.11.30, 2.7.11.8, 2.7.11.9, 2.7.12.1, 2.7.12.2), encoded by MetaCyc_GHGA_195_MONOMER or MetaCyc_GHGA_1008_MONOMER or MetaCyc_GHGA_1309_MONOMER or MetaCyc_GHGA_1621_MONOMER or MetaCyc_GHGA_1814_MONOMER or MetaCyc_GHGA_1910_MONOMER. KEGG R00162.
- glycine + L-tyrosine zwitterion + L-aspartate(1-) + L-lysinium(1+) + L-threonine zwitterion + L-isoleucine zwitterion + L-leucine zwitterion + L-valine zwitterion + L-argininium(1+) + L-asparagine zwitterion + glutamate(1-) + L-glutamine zwitterion + L-proline + L-histidine zwitterion + L-alanine zwitterion + L-serine + L-cysteine zwitterion + L-methionine zwitterion + L-phenylalanine + L-tryptophan zwitterion + AMP + GMP(3-) + CMP + UMP(2-) + dAMP + dGMP(2-) + dCMP(2-) + dTMP + glycogen + ATP → ADP + phosphate + biomass in the biomass. BIOMASS_REACTION, no gene assigned.
- NADH(2-) + H2O ⇌ (6R)-6beta-hydroxy-1,4,5,6-tetrahydronicotinamide adenine dinucleotide in the intracellular. MNXR22349_i, no gene assigned.
- NADH(2-) + H2O ⇌ (6S)-6beta-hydroxy-1,4,5,6-tetrahydronicotinamide adenine dinucleotide in the intracellular. MNXR22348_i, no gene assigned.
- polypeptide ⇌ 2 polypeptide in the intracellular. MNXR19827_i (EC 3.4.11.-, 3.4.11.2, 3.4.21.-), encoded by MetaCyc_GHGA_184_MONOMER.